Lactococcus lactis subsp. lactis Il1403 SEED model (ModelSEED/ProjectNotebooks): Reactions with no subsystem (part 3 of 4)
Organism: Lactococcus lactis subsp. lactis Il1403
550 reactions and 359 genes.

287. alpha-D-Glucose 6-phosphate ketol-isomerase, EC 5.1.3.15
   D-glucose-6-phosphate ⇌ beta-D-Glucose 6-phosphate  (cytosol)
   Genes: peg.2223

288. Salicin 6-phosphate glucohydrolase, EC 3.2.1.86
   H2O + Salicin-6P ⇌ D-glucose-6-phosphate + Saligenin  (cytosol)
   Genes: (peg.1713) or (peg.183) or (peg.426)

289. Arbutin 6-phosphate glucohydrolase, EC 3.2.1.86
   H2O + Arbutin-6P ⇌ D-glucose-6-phosphate + Quinol  (cytosol)
   Genes: (peg.1713) or (peg.183) or (peg.426)

290. alpha-D-Glucose 1-phosphate 1,6-phosphomutase, EC 5.4.2.2
   Glucose-1-phosphate ⇌ D-glucose-6-phosphate  (cytosol)
   Genes: GAP FILLING

291. FACOAL170(ISO), EC 6.2.1.3
   ATP + CoA + H+ + fa11 → PPi + AMP + fa11coa  (cytosol)
   Genes: peg.1828

292. Ammonia transport via diffusion
   NH3 [extracellular] ⇌ NH3 [cytosol]
   Genes: peg.1634

293. L-Arabinose-ABC transport
   H2O [cytosol] + ATP [cytosol] + L-Arabinose [extracellular] → ADP [cytosol] + Phosphate [cytosol] + H+ [cytosol] + L-Arabinose [cytosol]
   Genes: (peg.1536 and peg.1537 and peg.1538) or (peg.430)

294. L-Arabitol:NADP+ 1-oxidoreductase, EC 1.1.1.21
   NADP + L-Lyxitol ⇌ NADPH + H+ + L-Arabinose  (cytosol)
   Genes: (peg.276) or (peg.341)

295. Xanthine ion-coupled transport, EC 2.A.40.-.-
   H+ [extracellular] + XAN [extracellular] ⇌ H+ [cytosol] + XAN [cytosol]
   Genes: peg.1180

296. XMP:pyrophosphate phosphoribosyltransferase, EC 2.4.2.8
   PRPP + XAN → PPi + XMP  (cytosol)
   Genes: (peg.1560) or (peg.21)

297. Dipeptide transport via ABC system (met-ala), EC 3.A.1.5.-
   H2O [cytosol] + ATP [cytosol] + met-L-ala-L [extracellular] → ADP [cytosol] + Phosphate [cytosol] + H+ [cytosol] + met-L-ala-L [cytosol]
   Genes: (peg.1883 and peg.1884 and peg.1885 and peg.1887) or (peg.351 and peg.352 and peg.353 and peg.354 and peg.355 and peg.356) or (peg.554)

298. aminopeptidase
   H2O + H+ + met-L-ala-L ⇌ L-Alanine + L-Methionine  (cytosol)
   Genes: (peg.627) or (peg.709)

299. aminopeptidase, EC 3.4.11.2
   H2O + ala-L-Thr-L ⇌ L-Alanine + L-Threonine  (cytosol)
   Genes: (peg.627) or (peg.709)

300. aminopeptidase, EC 3.4.11.2
   H2O + Ala-Leu ⇌ L-Alanine + L-Leucine  (cytosol)
   Genes: (peg.627) or (peg.709)

301. Protein synthesis (B. subtilis)
   0.4928 L-Glutamate + 0.7723 Glycine + 0.5051 L-Alanine + 0.6114 L-Lysine + 0.2801 L-Aspartate + 0.3653 L-Arginine + 0.4928 L-Glutamine + 0.4091 L-Serine + 0.2145 L-Methionine + 0.1028 L-Tryptophan + 0.3329 L-Phenylalanine + 0.2097 L-Tyrosine + 0.1073 L-Cysteine + 0.6555 L-Leucine + 0.1546 L-Histidine + 0.3041 L-Proline + 0.2801 L-Asparagine + 0.5807 L-Valine + 0.3526 L-Threonine + 0.5107 L-Isoleucine ⇌ Protein  (cytosol)
   Genes: (peg.1111 and peg.1113 and peg.1127 and peg.1128 and peg.1303 and peg.1304 and peg.138 and peg.1611 and peg.1638 and peg.169 and peg.170 and peg.172 and peg.1756 and peg.1768 and peg.1783 and peg.1874 and peg.1888 and peg.1889 and peg.1897 and peg.1909 and peg.1932 and peg.1939 and peg.1958 and peg.1975 and peg.1976 and peg.20 and peg.200 and peg.2018 and peg.2020 and peg.2054 and peg.2092 and peg.2108 and peg.2122 and peg.2124 and peg.2125 and peg.2126 and peg.2134 and peg.2135 and peg.2136 and peg.2137 and peg.2138 and peg.2139 and peg.2141 and peg.2142 and peg.2143 and peg.2144 and peg.2145 and peg.2146 and peg.2147 and peg.2148 and peg.2149 and peg.2150 and peg.2151 and peg.2152 and peg.2153 and peg.2154 and peg.2155 and peg.2161 and peg.2182 and peg.2208 and peg.2228 and peg.2244 and peg.2246 and peg.2308 and peg.2309 and peg.2316 and peg.2317 and peg.248 and peg.292 and peg.381 and peg.393 and peg.71 and peg.764 and peg.812 and peg.836 and peg.896) or (peg.1111 and peg.1113 and peg.1127 and peg.1128 and peg.1303 and peg.1304 and peg.138 and peg.1611 and peg.1638 and peg.169 and peg.170 and peg.172 and peg.1756 and peg.1768 and peg.1783 and peg.1874 and peg.1888 and peg.1889 and peg.1897 and peg.1909 and peg.1932 and peg.1939 and peg.1958 and peg.1975 and peg.1976 and peg.20 and peg.200 and peg.2018 and peg.2020 and peg.2054 and peg.2092 and peg.2108 and peg.2122 and peg.2124 and peg.2125 and peg.2126 and peg.2161 and peg.2182 and peg.2208 and peg.2228 and peg.2244 and peg.2246 and peg.2308 and peg.2309 and peg.2316 and peg.2317 and peg.248 and peg.292 and peg.381 and peg.393 and peg.71 and peg.764 and peg.812 and peg.836 and peg.896 and peg.910)

302. aminopeptidase, EC 3.4.11.2
   H2O + Ala-His ⇌ L-Alanine + L-Histidine  (cytosol)
   Genes: (peg.627) or (peg.709)

303. aminopeptidase, EC 3.4.11.2
   H2O + Ala-Gln ⇌ L-Alanine + L-Glutamine  (cytosol)
   Genes: (peg.627) or (peg.709)

304. aminopeptidase, EC 3.4.13.18
   H2O + L-alanylglycine ⇌ Glycine + L-Alanine  (cytosol)
   Genes: (peg.627) or (peg.709)

305. Gly-Try aminopeptidase, EC 3.4.11.2
   H2O + Gly-Tyr ⇌ Glycine + L-Tyrosine  (cytosol)
   Genes: (peg.627) or (peg.709)

306. Gly-Phe aminopeptidase, EC 3.4.11.2
   H2O + Gly-Phe ⇌ Glycine + L-Phenylalanine  (cytosol)
   Genes: (peg.627) or (peg.709)

307. aminopeptidase, EC 3.4.11.2
   H2O + gly-asp-L ⇌ Glycine + L-Aspartate  (cytosol)
   Genes: (peg.627) or (peg.709)

308. Gly-Leu aminopeptidase, EC 3.4.11.2
   H2O + Gly-Leu ⇌ Glycine + L-Leucine  (cytosol)
   Genes: (peg.627) or (peg.709)

309. aminopeptidase, EC 3.4.11.2
   H2O + Gly-Met ⇌ Glycine + L-Methionine  (cytosol)
   Genes: (peg.627) or (peg.709)

310. Gly-Cys aminopeptidase, EC 3.4.11.2
   H2O + Gly-Cys ⇌ Glycine + L-Cysteine  (cytosol)
   Genes: (peg.627) or (peg.709)

311. aminopeptidase
   H2O + gly-glu-L ⇌ L-Glutamate + Glycine  (cytosol)
   Genes: (peg.627) or (peg.709)

312. aminopeptidase
   H2O + ala-L-glu-L ⇌ L-Glutamate + L-Alanine  (cytosol)
   Genes: (peg.627) or (peg.709)

313. L-Glutamate 1-carboxy-lyase, EC 4.1.1.15
   L-Glutamate + H+ → CO2 + GABA  (cytosol)
   Genes: peg.1325

314. 4-aminobutyrate/glutamate antiport
   L-Glutamate [extracellular] + GABA [cytosol] ⇌ L-Glutamate [cytosol] + GABA [extracellular]
   Genes: peg.1326

315. 4-Hydroxy-L-glutamate:2-oxoglutarate aminotransferase, EC 2.6.1.23
   2-Oxoglutarate + 4-Hydroxy-L-glutamate ⇌ L-Glutamate + 4-Hydroxy-2-oxoglutarate  (cytosol)
   Genes: peg.1876

316. 10-Formyltetrahydrofolate:L-glutamate ligase (ADP-forming), EC 6.3.2.12
   ATP + L-Glutamate + 10-Formyltetrahydrofolate → ADP + Phosphate + H+ + 10-Formyl-THF-L-glutamate  (cytosol)
   Genes: peg.1191

317. glutathione hydralase (periplasmic), EC 2.3.2.2
   H2O + GSH ⇌ L-Glutamate + Cys-Gly  (cytosol)
   Genes: GAP FILLING

318. membrane alanyl aminopeptidase, EC 3.4.11.2
   H2O + Cys-Gly ⇌ Glycine + L-Cysteine  (cytosol)
   Genes: (peg.627) or (peg.709)

319. aminopeptidase, EC 3.4.13.18
   H2O + Gly-Gln ⇌ Glycine + L-Glutamine  (cytosol)
   Genes: (peg.627) or (peg.709)

320. aminopeptidase, EC 3.4.11.2
   H2O + gly-asn-L ⇌ Glycine + L-Asparagine  (cytosol)
   Genes: (peg.627) or (peg.709)

321. Carbon-dioxide:L-glutamine amido-ligase (ADP-forming,, EC 6.3.5.5
   H2O + 2 ATP + L-Glutamine + H2CO3 → 2 ADP + Phosphate + L-Glutamate + H+ + Carbamoylphosphate  (cytosol)
   Genes: peg.1398 and peg.1643

322. Carbamoyl-phosphate:L-aspartate carbamoyltransferase, EC 2.1.3.2
   L-Aspartate + Carbamoylphosphate → Phosphate + 2 H+ + N-Carbamoyl-L-aspartate  (cytosol)
   Genes: peg.1644

323. (S)-Dihydroorotate amidohydrolase, EC 3.5.2.3
   H2O + S-Dihydroorotate ⇌ H+ + N-Carbamoyl-L-aspartate  (cytosol)
   Genes: peg.1101

324. rxn05144
   L-Glutamine + Glyceraldehyde3-phosphate + D-Ribulose5-phosphate → 3 H2O + Phosphate + Pyridoxal phosphate + L-Glutamate + 2 H+  (cytosol)
   Genes: GAP FILLING

325. thiazole phosphate synthesis
   ATP + L-Tyrosine + L-Cysteine + 1-deoxy-D-xylulose5-phosphate → H2O + CO2 + PPi + AMP + L-Alanine + 4-Methyl-5--2-phosphoethyl-thiazole + 4-Hydroxy-benzylalcohol  (cytosol)
   Genes: (peg.1837 and peg.387) or (peg.1905 and peg.387) or (peg.387 and peg.552)

326. aminopeptidase, EC 3.4.11.2
   H2O + ala-L-asp-L ⇌ L-Alanine + L-Aspartate  (cytosol)
   Genes: (peg.627) or (peg.709)

327. UDP-N-acetylmuramate:L-alanine ligase (ADP-forming), EC 6.3.2.8
   ATP + L-Alanine + UDP-MurNAc → ADP + Phosphate + H+ + UDP-N-acetylmuramoyl-L-alanine  (cytosol)
   Genes: peg.2094

328. UDP-N-acetylmuramoyl-L-alanine:D-glutamate ligase(ADP-forming), EC 6.3.2.9
   ATP + D-Glutamate + UDP-N-acetylmuramoyl-L-alanine → ADP + Phosphate + H+ + UDP-N-acetylmuramoyl-L-alanyl-D-glutamate  (cytosol)
   Genes: peg.1632

329. L-Aspartate 1-carboxy-lyase, EC 4.1.1.11
   L-Aspartate + H+ → CO2 + beta-Alanine  (cytosol)
   Genes: GAP FILLING

330. (R)-Pantoate:beta-alanine ligase (AMP-forming), EC 6.3.2.1
   ATP + beta-Alanine + Pantoate → PPi + AMP + PAN  (cytosol)
   Genes: GAP FILLING

331. Branched chain amino acid:H+ symporter (Leucine)
   H+ [extracellular] + L-Leucine [extracellular] ⇌ H+ [cytosol] + L-Leucine [cytosol]
   Genes: peg.2341 and peg.2342

332. L-Glutamine-ABC transport, EC 3.6.3.21, 7.4.2.1
   H2O [cytosol] + ATP [cytosol] + L-Glutamine [extracellular] → ADP [cytosol] + Phosphate [cytosol] + L-Glutamine [cytosol] + H+ [cytosol]
   Genes: peg.1804

333. Dipeptide transport via ABC system (gly-asp), EC 3.6.3.23
   H2O [cytosol] + ATP [cytosol] + gly-asp-L [extracellular] → ADP [cytosol] + Phosphate [cytosol] + H+ [cytosol] + gly-asp-L [cytosol]
   Genes: (peg.1883 and peg.1884 and peg.1885 and peg.1887) or (peg.351 and peg.352 and peg.353 and peg.354 and peg.355 and peg.356) or (peg.554)

334. Mercury (Hg+2) ABC transporter
   H2O [cytosol] + ATP [cytosol] + Hg2+ [cytosol] → ADP [cytosol] + Phosphate [cytosol] + H+ [cytosol] + Hg2+ [extracellular]
   Genes: peg.872

335. Ferrichrome ABC transport
   H2O [cytosol] + ATP [cytosol] + Ferrichrome [extracellular] → ADP [cytosol] + Phosphate [cytosol] + H+ [cytosol] + Ferrichrome [cytosol]
   Genes: peg.336 and peg.337 and peg.338

336. D-fructose transport via PEP:Pyr PTS, EC 2.7.1.69
   Phosphoenolpyruvate [cytosol] + D-Fructose [extracellular] ⇌ Pyruvate [cytosol] + D-fructose-1-phosphate [cytosol]
   Genes: peg.982

337. salicin transport via PEP:Pyr PTS
   Phosphoenolpyruvate [cytosol] + Salicin [extracellular] ⇌ Pyruvate [cytosol] + Salicin-6P [cytosol]
   Genes: peg.1501

338. cellobiose transport via PEP:Pyr PTS, EC 2.7.1.69
   Phosphoenolpyruvate [cytosol] + CELB [extracellular] ⇌ Pyruvate [cytosol] + cellobiose 6-phoshate [cytosol]
   Genes: (peg.181 and peg.421 and peg.422) or (peg.421 and peg.422) or (peg.421 and peg.422 and peg.425) or (peg.421 and peg.422 and peg.838)

339. trehalose transport via PEP:Pyr PTS, EC 2.7.1.69
   Phosphoenolpyruvate [cytosol] + TRHL [extracellular] ⇌ Pyruvate [cytosol] + Trehalose 6-phosphate [cytosol]
   Genes: peg.436

340. D-mannose transport via PEP:Pyr PTS, EC 2.7.1.69
   Phosphoenolpyruvate [cytosol] + D-Mannose [extracellular] ⇌ Pyruvate [cytosol] + D-mannose-6-phosphate [cytosol]
   Genes: peg.1750 and peg.1751 and peg.1752

341. sucrose transport via PEP:Pyr PTS
   Phosphoenolpyruvate [cytosol] + Sucrose [extracellular] ⇌ Pyruvate [cytosol] + 6-Phosphosucrose [cytosol]
   Genes: peg.1163

342. mannitol transport via PEP:Pyr PTS, EC 2.7.1.69
   Phosphoenolpyruvate [cytosol] + D-Mannitol [extracellular] ⇌ Pyruvate [cytosol] + D-mannitol-1-phosphate [cytosol]
   Genes: peg.24

343. arbutin transport via PEP:Pyr PTS, EC 2.7.1.69
   Phosphoenolpyruvate [cytosol] + Ursin [extracellular] ⇌ Pyruvate [cytosol] + Arbutin-6P [cytosol]
   Genes: peg.1501

344. Ribonucleotide reductase: GDP, EC 1.17.4.1
   GDP + trdrd → H2O + dGDP + trdox  (cytosol)
   Genes: peg.997 and peg.998 and peg.999

345. ATP pyrophosphate-lyase (cyclizing), EC 4.6.1.1
   ATP → PPi + cAMP  (cytosol)
   Genes: peg.368

346. Dipeptide transport via ABC system (ala-leu), EC 3.6.3.23, 3.A.1.5.-
   H2O [cytosol] + ATP [cytosol] + Ala-Leu [extracellular] → ADP [cytosol] + Phosphate [cytosol] + H+ [cytosol] + Ala-Leu [cytosol]
   Genes: (peg.1883 and peg.1884 and peg.1885 and peg.1887) or (peg.351 and peg.352 and peg.353 and peg.354 and peg.355 and peg.356) or (peg.554)

347. sulfate transport in via proton symport, EC 2.A.53.-.-
   Sulfate [extracellular] + H+ [extracellular] ⇌ Sulfate [cytosol] + H+ [cytosol]
   Genes: peg.55

348. Deoxyribose transport via ABC system, EC 3.6.3.17
   H2O [cytosol] + ATP [cytosol] + Thyminose [extracellular] → ADP [cytosol] + Phosphate [cytosol] + H+ [cytosol] + Thyminose [cytosol]
   Genes: peg.1677 and peg.1678 and peg.1679 and peg.1680

349. Betaine-ABC transport, EC 3.A.1.12.-
   H2O [cytosol] + ATP [cytosol] + BET [extracellular] → ADP [cytosol] + Phosphate [cytosol] + H+ [cytosol] + BET [cytosol]
   Genes: (peg.1492 and peg.1493) or (peg.867 and peg.868)

350. ATP:GTP 3'-pyrophosphotransferase, EC 2.7.6.5
   ATP + GTP ⇌ AMP + Guanosine 5'-triphosphate,3'-diphosphate  (cytosol)
   Genes: (peg.113) or (peg.895)

351. magnesium transport in/out via permease (no H+), EC 1.A.35.-.-
   Mg [extracellular] → Mg [cytosol]
   Genes: peg.1008

352. 2,3-Dihydroxy-3-methylbutanoate:NADP+ oxidoreductase (isomerizing), EC 1.1.1.86
   NADPH + H+ + ALCTT ⇌ NADP + 2,3-Dihydroxy-isovalerate  (cytosol)
   Genes: peg.1261

353. Gly-Cys ABC transporters, EC 3.A.1.5.-
   H2O [cytosol] + ATP [cytosol] + Gly-Cys [extracellular] → ADP [cytosol] + Phosphate [cytosol] + Gly-Cys [cytosol]
   Genes: (peg.1883 and peg.1884 and peg.1885 and peg.1887) or (peg.351 and peg.352 and peg.353 and peg.354 and peg.355 and peg.356) or (peg.554)

354. GTP:cytidine 5'-phosphotransferase, EC 2.7.1.48
   GTP + Cytidine ⇌ GDP + CMP  (cytosol)
   Genes: peg.1702

355. isopentadecanoyl-lipoteichoic acid synthesis (n=24), linked, unsubstituted, EC 2.7.8.12
   24 CDPglycerol + Diglucosyl-1,2 diisopentadecanoylglycerol ⇌ 24 CMP + Isopentadecanoyllipoteichoic acid (n=24), linked, unsubstituted  (cytosol)
   Genes: peg.941

356. isopentadecanoyl-lipoteichoic acid synthesis (n=24), linked, glucose substituted, EC 2.4.1.52
   24 UDP-glucose + Isopentadecanoyllipoteichoic acid (n=24), linked, unsubstituted ⇌ 24 UDP + Isopentadecanoyllipoteichoic acid (n=24), linked, glucose substituted  (cytosol)
   Genes: peg.1495 and peg.1496

357. isopentadecanoyl-lipoteichoic acid synthesis (n=24), unlinked, D-alanine substituted
   24 ATP + 24 D-Alanine + Isopentadecanoyllipoteichoic acid (n=24), linked, unsubstituted → 24 PPi + 24 AMP + Isopentadecanoyllipoteichoic acid (n=24), linked, D-alanine substituted  (cytosol)
   Genes: peg.1293

358. isopentadecanoyl-lipoteichoic acid synthesis (n=24), linked, N-acetylglucosamine substituted, EC 2.7.8.-
   24 UDP-N-acetylglucosamine + Isopentadecanoyllipoteichoic acid (n=24), linked, unsubstituted ⇌ 24 UDP + Isopentadecanoyllipoteichoic acid (n=24), linked, N-acetyl-D-glucosamine  (cytosol)
   Genes: peg.1840

359. L-methionine R-oxide transport via ABC system
   H2O [cytosol] + ATP [cytosol] + L-methionine R-oxide [extracellular] → ADP [cytosol] + Phosphate [cytosol] + H+ [cytosol] + L-methionine R-oxide [cytosol]
   Genes: peg.326 and peg.327 and peg.328 and peg.329 and peg.331

360. Uridine:orthophosphate ribosyltransferase, EC 2.4.2.3
   Phosphate + H+ + Uridine ⇌ Uracil + Ribose 1-phosphate  (cytosol)
   Genes: peg.1483

361. Uracil ion-coupled transport, EC 2.A.40.-.-
   H+ [extracellular] + Uracil [extracellular] ⇌ H+ [cytosol] + Uracil [cytosol]
   Genes: peg.1645

362. Nicotinate D-ribonucleoside:orthophosphate ribosyltransferase, EC 2.4.2.1
   Phosphate + Nicotinate D-ribonucleoside ⇌ Niacin + Ribose 1-phosphate  (cytosol)
   Genes: peg.953

363. Undecaprenyl-diphospho-N-acetylmuramoyl-(N-acetylglucosamine)-, EC 6.3.1.2
   ATP + NH3 + Undecaprenyl-diphospho-N-acetylmuramoyl-(N-acetylglucosamine)-L-alanyl-D-glutamyl-L-lysyl-D-alanyl-D-alanine → ADP + Phosphate + H+ + Undecaprenyl-diphospho-N-acetylmuramoyl-(N-acetylglucosamine)-L-alanyl-D-glutaminyl-L-lysyl-D-alanyl-D-alanine  (cytosol)
   Genes: peg.2255

364. Hypoxanthine ion-coupled transport
   H+ [extracellular] + HYXN [extracellular] ⇌ H+ [cytosol] + HYXN [cytosol]
   Genes: peg.1775

365. ATP:lipoate adenylyltransferase, EC 2.7.7.63
   ATP + H+ + Lipoate ⇌ PPi + Lipoyl-AMP  (cytosol)
   Genes: peg.68

366. 2',3'-Cyclic GMP 3'-nucleotidohydrolase, EC 3.1.4.16
   H2O + 2',3'-Cyclic GMP → Gp  (cytosol)
   Genes: peg.311

367. Dipeptide transport via ABC system (ala-gly), EC 3.6.3.23, 3.A.1.5.-
   H2O [cytosol] + ATP [cytosol] + L-alanylglycine [extracellular] → ADP [cytosol] + Phosphate [cytosol] + H+ [cytosol] + L-alanylglycine [cytosol]
   Genes: (peg.1883 and peg.1884 and peg.1885 and peg.1887) or (peg.351 and peg.352 and peg.353 and peg.354 and peg.355 and peg.356) or (peg.554)

368. NCAIR synthetase and NCAIR mutase
   ATP + H2CO3 + AIR → ADP + Phosphate + H+ + 5'-Phosphoribosyl-4-carboxy-5-aminoimidazole  (cytosol)
   Genes: peg.1552 and peg.1553

369. ATP synthase (four protons for one ATP), EC 3.6.3.14
   ADP [cytosol] + Phosphate [cytosol] + 4 H+ [extracellular] ⇌ H2O [cytosol] + ATP [cytosol] + 3 H+ [cytosol]
   Genes: peg.1807 and peg.1808 and peg.1809 and peg.1810 and peg.1811 and peg.1812 and peg.1813 and peg.1814

370. ATP:Sedoheptulose 7-phosphate 1-phosphotransferase, EC 2.7.1.11
   ATP + Sedoheptulose7-phosphate ⇌ ADP + Sedoheptulose 1,7-bisphosphate  (cytosol)
   Genes: peg.1368

371. Ribonucleotide reductase: GTP, EC 1.17.4.2
   GTP + trdrd → H2O + dGTP + trdox  (cytosol)
   Genes: peg.281

372. DNA synthesis
   0.884 dATP + 0.6692 dGTP + 0.6684 dCTP + 0.8807 TTP ⇌ 3.1023 PPi + DNA  (cytosol)
   Genes: (peg.1 and peg.1002 and peg.1007 and peg.1043 and peg.1143 and peg.1152 and peg.1266 and peg.1311 and peg.1312 and peg.1459 and peg.1696 and peg.1943 and peg.2 and peg.2179 and peg.2249 and peg.407 and peg.428 and peg.517 and peg.567 and peg.765 and peg.823 and peg.824 and peg.927) or (peg.1 and peg.1002 and peg.1007 and peg.1043 and peg.1143 and peg.1152 and peg.1266 and peg.1311 and peg.1312 and peg.1459 and peg.1696 and peg.1943 and peg.2 and peg.2249 and peg.407 and peg.428 and peg.511 and peg.517 and peg.567 and peg.765 and peg.823 and peg.824 and peg.927) or (peg.1 and peg.1002 and peg.1007 and peg.1043 and peg.1143 and peg.1152 and peg.1266 and peg.1311 and peg.1312 and peg.1696 and peg.1943 and peg.2 and peg.2179 and peg.2249 and peg.407 and peg.428 and peg.459 and peg.517 and peg.567 and peg.765 and peg.823 and peg.824 and peg.927) or (peg.1 and peg.1002 and peg.1007 and peg.1043 and peg.1143 and peg.1152 and peg.1266 and peg.1311 and peg.1312 and peg.1696 and peg.1943 and peg.2 and peg.2179 and peg.2249 and peg.407 and peg.428 and peg.517 and peg.567 and peg.765 and peg.772 and peg.823 and peg.824 and peg.927) or (peg.1 and peg.1002 and peg.1007 and peg.1043 and peg.1143 and peg.1152 and peg.1266 and peg.1311 and peg.1312 and peg.1696 and peg.1943 and peg.2 and peg.2249 and peg.407 and peg.428 and peg.459 and peg.511 and peg.517 and peg.567 and peg.765 and peg.823 and peg.824 and peg.927) or (peg.1 and peg.1002 and peg.1007 and peg.1043 and peg.1143 and peg.1152 and peg.1266 and peg.1311 and peg.1312 and peg.1696 and peg.1943 and peg.2 and peg.2249 and peg.407 and peg.428 and peg.511 and peg.517 and peg.567 and peg.765 and peg.772 and peg.823 and peg.824 and peg.927) or (peg.1 and peg.1002 and peg.1007 and peg.1143 and peg.1152 and peg.1266 and peg.1311 and peg.1312 and peg.1459 and peg.1696 and peg.1943 and peg.2 and peg.2179 and peg.2245 and peg.2249 and peg.407 and peg.428 and peg.517 and peg.567 and peg.765 and peg.823 and peg.824 and peg.927) or (peg.1 and peg.1002 and peg.1007 and peg.1143 and peg.1152 and peg.1266 and peg.1311 and peg.1312 and peg.1459 and peg.1696 and peg.1943 and peg.2 and peg.2179 and peg.2249 and peg.400 and peg.407 and peg.428 and peg.517 and peg.567 and peg.765 and peg.823 and peg.824 and peg.927) or (peg.1 and peg.1002 and peg.1007 and peg.1143 and peg.1152 and peg.1266 and peg.1311 and peg.1312 and peg.1459 and peg.1696 and peg.1943 and peg.2 and peg.2245 and peg.2249 and peg.407 and peg.428 and peg.511 and peg.517 and peg.567 and peg.765 and peg.823 and peg.824 and peg.927) or (peg.1 and peg.1002 and peg.1007 and peg.1143 and peg.1152 and peg.1266 and peg.1311 and peg.1312 and peg.1459 and peg.1696 and peg.1943 and peg.2 and peg.2249 and peg.400 and peg.407 and peg.428 and peg.511 and peg.517 and peg.567 and peg.765 and peg.823 and peg.824 and peg.927) or (peg.1 and peg.1002 and peg.1007 and peg.1143 and peg.1152 and peg.1266 and peg.1311 and peg.1312 and peg.1696 and peg.1943 and peg.2 and peg.2179 and peg.2245 and peg.2249 and peg.407 and peg.428 and peg.459 and peg.517 and peg.567 and peg.765 and peg.823 and peg.824 and peg.927) or (peg.1 and peg.1002 and peg.1007 and peg.1143 and peg.1152 and peg.1266 and peg.1311 and peg.1312 and peg.1696 and peg.1943 and peg.2 and peg.2179 and peg.2245 and peg.2249 and peg.407 and peg.428 and peg.517 and peg.567 and peg.765 and peg.772 and peg.823 and peg.824 and peg.927) or (peg.1 and peg.1002 and peg.1007 and peg.1143 and peg.1152 and peg.1266 and peg.1311 and peg.1312 and peg.1696 and peg.1943 and peg.2 and peg.2179 and peg.2249 and peg.400 and peg.407 and peg.428 and peg.459 and peg.517 and peg.567 and peg.765 and peg.823 and peg.824 and peg.927) or (peg.1 and peg.1002 and peg.1007 and peg.1143 and peg.1152 and peg.1266 and peg.1311 and peg.1312 and peg.1696 and peg.1943 and peg.2 and peg.2179 and peg.2249 and peg.400 and peg.407 and peg.428 and peg.517 and peg.567 and peg.765 and peg.772 and peg.823 and peg.824 and peg.927) or (peg.1 and peg.1002 and peg.1007 and peg.1143 and peg.1152 and peg.1266 and peg.1311 and peg.1312 and peg.1696 and peg.1943 and peg.2 and peg.2245 and peg.2249 and peg.407 and peg.428 and peg.459 and peg.511 and peg.517 and peg.567 and peg.765 and peg.823 and peg.824 and peg.927) or (peg.1 and peg.1002 and peg.1007 and peg.1143 and peg.1152 and peg.1266 and peg.1311 and peg.1312 and peg.1696 and peg.1943 and peg.2 and peg.2245 and peg.2249 and peg.407 and peg.428 and peg.511 and peg.517 and peg.567 and peg.765 and peg.772 and peg.823 and peg.824 and peg.927) or (peg.1 and peg.1002 and peg.1007 and peg.1143 and peg.1152 and peg.1266 and peg.1311 and peg.1312 and peg.1696 and peg.1943 and peg.2 and peg.2249 and peg.400 and peg.407 and peg.428 and peg.459 and peg.511 and peg.517 and peg.567 and peg.765 and peg.823 and peg.824 and peg.927) or (peg.1 and peg.1002 and peg.1007 and peg.1143 and peg.1152 and peg.1266 and peg.1311 and peg.1312 and peg.1696 and peg.1943 and peg.2 and peg.2249 and peg.400 and peg.407 and peg.428 and peg.511 and peg.517 and peg.567 and peg.765 and peg.772 and peg.823 and peg.824 and peg.927)

373. O-Phospho-4-hydroxy-L-threonine phospho-lyase (adding water), EC 4.2.3.1
   H2O + 4-(Phosphonooxy)-threonine → Phosphate + H+ + 4-Hydroxy-L-threonine  (cytosol)
   Genes: peg.2158

374. cytochrome oxidase bo3 (ubiquinol-8: 2.5 protons)
   0.5 O2 [cytosol] + 2.5 H+ [cytosol] + Ubiquinol-8 [cytosol] → H2O [cytosol] + 2.5 H+ [extracellular] + Ubiquinone-8 [cytosol]
   Genes: peg.722 and peg.723 and peg.724 and peg.725

375. Orthophosphate-ABC transport, EC 3.6.3.27, 3.A.1.7.-, 7.3.2.1
   H2O [cytosol] + ATP [cytosol] + Phosphate [extracellular] ⇌ ADP [cytosol] + 2 Phosphate [cytosol] + H+ [cytosol]
   Genes: peg.1760 and peg.1761 and peg.1763 and peg.1764 and peg.1765

376. Ribonucleotide reductase: ADP, EC 1.17.4.1
   ADP + trdrd → H2O + dADP + trdox  (cytosol)
   Genes: peg.997 and peg.998 and peg.999

377. 3-Oxooctodecanoyl-ACP:malonyl-[acyl-carrier-protein] C-acyltransferase (decarboxylating), EC 2.3.1.0
   H+ + hexadecanoyl-acp + Malonyl-acyl-carrierprotein- → CO2 + ACP + 3-Oxooctodecanoyl-ACP  (cytosol)
   Genes: peg.791 and peg.795

378. 3-Hydroxyoctodecanoyl-ACP:NADP+ oxidoreductase, EC 1.1.1.0
   NADPH + H+ + 3-Oxooctodecanoyl-ACP ⇌ NADP + 3-Hydroxyoctodecanoyl-ACP  (cytosol)
   Genes: peg.794

379. trans-Octodec-2-enoyl-ACP hydro-lyase, EC 4.2.1.0
   3-Hydroxyoctodecanoyl-ACP ⇌ H2O + trans-Octodec-2-enoyl-ACP  (cytosol)
   Genes: (peg.580) or (peg.797)

380. trans-Octodec-2-enoyl-ACP:NAD+ oxidoreductase (A-specific), EC 1.3.1.0
   NADH + H+ + trans-Octodec-2-enoyl-ACP → NAD + Octodecanoyl-ACP  (cytosol)
   Genes: peg.581

381. iron (II) transport via ABC system
   H2O [cytosol] + ATP [cytosol] + Fe2+ [extracellular] → ADP [cytosol] + Phosphate [cytosol] + H+ [cytosol] + Fe2+ [cytosol]
   Genes: peg.195

382. Fe(II):oxygen oxidoreductase, EC 1.16.3.1
   O2 + 4 H+ + 4 Fe2+ ⇌ 2 H2O + 4 fe3  (cytosol)
   Genes: peg.2079

383. Proton sodium antiport
   H+ [cytosol] + Na+ [extracellular] ⇌ H+ [extracellular] + Na+ [cytosol]
   Genes: (peg.1962) or (peg.391)

384. Dipeptide transport via ABC system (gly-met), EC 3.6.3.23, 3.A.1.5.-
   H2O [cytosol] + ATP [cytosol] + Gly-Met [extracellular] → ADP [cytosol] + Phosphate [cytosol] + H+ [cytosol] + Gly-Met [cytosol]
   Genes: (peg.1883 and peg.1884 and peg.1885 and peg.1887) or (peg.351 and peg.352 and peg.353 and peg.354 and peg.355 and peg.356) or (peg.554)

385. UDPglucose pyrophosphohydrolase, EC 3.6.1.8
   H2O + UDP-glucose → Glucose-1-phosphate + UMP  (cytosol)
   Genes: peg.185

386. cpd00155 phosphorylase, EC 2.4.1.1
   Phosphate + H+ + Glycogen ⇌ Glucose-1-phosphate + glycogen(n-1)  (cytosol)
   Genes: peg.718

387. glycogen synthase (ADPGlc), EC 2.4.1.21
   ADPglucose + glycogen(n-1) ⇌ ADP + Glycogen  (cytosol)
   Genes: peg.717

388. 2'-Deoxycytidine diphosphate:oxidized-thioredoxin 2'-oxidoreductase, EC 1.17.4.1
   CDP + trdrd → H2O + dCDP + trdox  (cytosol)
   Genes: peg.997 and peg.998 and peg.999

389. isotetradecanoyl-lipoteichoic acid synthesis (n=24), linked, unsubstituted, EC 2.7.8.12
   24 CDPglycerol + Diglucosyl-1,2 diisotetradecanoylglycerol ⇌ 24 CMP + Isotetradecanoyllipoteichoic acid (n=24), linked, unsubstituted  (cytosol)
   Genes: peg.941

390. isotetradecanoyl-lipoteichoic acid synthesis (n=24), unlinked, D-alanine substituted
   24 ATP + 24 D-Alanine + Isotetradecanoyllipoteichoic acid (n=24), linked, unsubstituted → 24 PPi + 24 AMP + Isotetradecanoyllipoteichoic acid (n=24), linked, D-alanine substituted  (cytosol)
   Genes: peg.1293

391. isotetradecanoyl-lipoteichoic acid synthesis (n=24), linked, N-acetylglucosamine substituted, EC 2.7.8.-
   24 UDP-N-acetylglucosamine + Isotetradecanoyllipoteichoic acid (n=24), linked, unsubstituted ⇌ 24 UDP + Isotetradecanoyllipoteichoic acid (n=24), linked, N-acetyl-D-glucosamine  (cytosol)
   Genes: peg.1840

392. isotetradecanoyl-lipoteichoic acid synthesis (n=24), linked, glucose substituted, EC 2.4.1.52
   24 UDP-glucose + Isotetradecanoyllipoteichoic acid (n=24), linked, unsubstituted ⇌ 24 UDP + Isotetradecanoyllipoteichoic acid (n=24), linked, glucose substituted  (cytosol)
   Genes: peg.1495 and peg.1496

393. Gly-Try ABC transporters, EC 3.A.1.5.-
   H2O [cytosol] + ATP [cytosol] + Gly-Tyr [extracellular] → ADP [cytosol] + Phosphate [cytosol] + Gly-Tyr [cytosol]
   Genes: (peg.1883 and peg.1884 and peg.1885 and peg.1887) or (peg.351 and peg.352 and peg.353 and peg.354 and peg.355 and peg.356) or (peg.554)

394. mRNA synthesis
   0.7706 ATP + 0.9496 GTP + 0.5853 CTP + 0.6331 UTP ⇌ 2.9386 PPi + mRNA  (cytosol)
   Genes: peg.1182 and peg.135 and peg.1601 and peg.1606 and peg.1845 and peg.1846 and peg.2123 and peg.404 and peg.405 and peg.568 and peg.784 and peg.822 and peg.857

395. UDP-N-acetyl-D-glucosamine 4-epimerase, EC 5.1.3.7
   UDP-N-acetylglucosamine ⇌ UDP-N-acetyl-D-galactosamine  (cytosol)
   Genes: peg.2032

396. UTP:cytidine 5'-phosphotransferase, EC 2.7.1.48
   UTP + Cytidine ⇌ UDP + CMP  (cytosol)
   Genes: peg.1702

397. FACOAL140(ISO), EC 6.2.1.3
   ATP + CoA + H+ + fa1 → PPi + AMP + fa1coa  (cytosol)
   Genes: peg.1828

398. Ribonucleotide reductase: ATP, EC 1.17.4.2
   ATP + trdrd → H2O + dATP + trdox  (cytosol)
   Genes: peg.281

399. Dipeptide transport via ABC system (ala-his), EC 3.6.3.23, 3.A.1.5.-
   H2O [cytosol] + ATP [cytosol] + Ala-His [extracellular] → ADP [cytosol] + Phosphate [cytosol] + H+ [cytosol] + Ala-His [cytosol]
   Genes: (peg.1883 and peg.1884 and peg.1885 and peg.1887) or (peg.351 and peg.352 and peg.353 and peg.354 and peg.355 and peg.356) or (peg.554)

400. chlorideion transport out via diffusion
   Cl- [extracellular] ⇌ Cl- [cytosol]
   Genes: peg.1130

401. Cysteine uptake, EC 3.6.3.21
   H2O [cytosol] + ATP [cytosol] + L-Cysteine [extracellular] → ADP [cytosol] + Phosphate [cytosol] + H+ [cytosol] + L-Cysteine [cytosol]
   Genes: (peg.2105) or (peg.959)

402. Biotin ABC transporter
   H2O [cytosol] + ATP [cytosol] + BIOT [extracellular] → ADP [cytosol] + Phosphate [cytosol] + H+ [cytosol] + BIOT [cytosol]
   Genes: (peg.1827) or (peg.323)

403. arginine/ornithine antiporter
   L-Arginine [extracellular] + Ornithine [cytosol] ⇌ L-Arginine [cytosol] + Ornithine [extracellular]
   Genes: (peg.2085) or (peg.2089)

404. NADH dehydrogenase (ubiquinone-8 ), EC 1.6.5.3
   NADH + H+ + Ubiquinone-8 → NAD + Ubiquinol-8  (cytosol)
   Genes: (peg.1568) or (peg.848 and peg.849)

405. Dipeptide transport via ABC system (gly-glu)
   H2O [cytosol] + ATP [cytosol] + gly-glu-L [extracellular] → ADP [cytosol] + Phosphate [cytosol] + H+ [cytosol] + gly-glu-L [cytosol]
   Genes: (peg.1883 and peg.1884 and peg.1885 and peg.1887) or (peg.351 and peg.352 and peg.353 and peg.354 and peg.355 and peg.356) or (peg.554)

406. Spermidine-ABC transport, EC 3.6.3.31
   H2O [cytosol] + ATP [cytosol] + Spermidine [extracellular] → ADP [cytosol] + Phosphate [cytosol] + H+ [cytosol] + Spermidine [cytosol]
   Genes: peg.1197 and peg.1198 and peg.1199 and peg.1200